Paracoccus_MinimalMedia_exchanges (Riemer1818/cattlelyst_models_2021): Exchange and demand reactions
Organism: Paracoccus denitrificans
82 reactions.

Boundary reactions, extracellular_0, both ways: H+; H2O; Cu2+; NH3; Zn2+; fe3; Na+; Mg; Phosphate; Sulfate; Cl-; Mn2+; O2; K+; CO2; Menaquinone 7; Ca2+; Co2+; N2; Methanol.
Boundary reactions, extracellular_0, leaves the system: Fumarate; Urea; Succinate; L-methionine R-oxide; Pb; PPi; Salicin; Cd2+; GLUM; D-Fructose; Glycerol-3-phosphate; D-Mannitol; Maltose; L-Methionine; L-Histidine; Sucrose; Dulcose; Spermidine; PAN; Ferrichrome; D-Methionine; N-Acetyl-D-glucosamine; L-Alanine; Ursin; Putrescine; XAN; Allantoin; Amylotriose; Citrate; Sorbitol; D-Alanine; Cytosine; D-Mannose; Thiamin; L-Lactate; L-Methionine S-oxide; Hg2+; D-Glucose; Fe(III)dicitrate; TRHL; HYXN; H2S2O3; Maltohexaose; BIOT; Choline; Uracil; L-Glutamine; L-Lysine; L-Phenylalanine; L-Tyrosine; 4-Hydroxybenzoate; ocdca; Nitrite; Nitrate; CO; Glycerol; Formaldehyde; Hydroxylamine.
Boundary reactions, cytosol_0, leaves the system: glycogen(n-1); S-Adenosyl-4-methylthio-2-oxobutanoate; Biomass; 4-Hydroxy-benzylalcohol.